One subsystem of SRR9220159.asm1 (Gibbons-Lab/2021_microbiome_course_data), a genome-scale metabolic model of an organism or community that the file does not name: 285 reactions and 13 genes (part 2 of 2).
The model file names no subsystems; reactions are grouped by the subsystem or pathway that their identifiers have in BiGG, VMH, KEGG or MetaCyc, so a group may be only a fragment of its pathway.

142. Glycerol-2-phosphate transport via diffusion (extracellular to periplasm)
   Glycerol 2-phosphate [extracellular space] <=> Glycerol 2-phosphate [periplasm]
   Genes: k141_101_166 or k141_129_116 or k141_227_17 or k141_262_26 or k141_41_36
   MetaNetX MNXR100319

143. Glycerol-3-phosphate transport via diffusion (extracellular to periplasm)
   Glycerol 3-phosphate [extracellular space] <=> Glycerol 3-phosphate [periplasm]
   Genes: k141_101_166 or k141_129_116 or k141_227_17 or k141_262_26 or k141_41_36
   Rhea 34967, 34968; MetaNetX MNXR100308

144. D-glycerate transport via diffusion (extracellular to periplasm)
   (R)-Glycerate [extracellular space] <=> (R)-Glycerate [periplasm]
   Genes: k141_101_166 or k141_129_116 or k141_227_17 or k141_262_26 or k141_41_36
   MetaNetX MNXR100323

145. Glycolate transport via diffusion (extracellular to periplasm)
   Glycolate [extracellular space] <=> Glycolate [periplasm]
   Genes: k141_101_166 or k141_129_116 or k141_227_17 or k141_262_26 or k141_41_36
   Rhea 29447, 29448; MetaNetX MNXR100333

146. Glycerol transport via diffusion (extracellular to periplasm)
   Glycerol [extracellular space] <=> Glycerol [periplasm]
   Genes: k141_101_166 or k141_129_116 or k141_227_17 or k141_262_26 or k141_41_36
   Rhea 29675, 29676; MetaNetX MNXR100343

147. Glycine transport via diffusion (extracellular to periplasm)
   Glycine [extracellular space] <=> Glycine [periplasm]
   Genes: k141_101_166 or k141_129_116 or k141_227_17 or k141_262_26 or k141_41_36
   MetaNetX MNXR100371

148. GMP transport via diffusion (extracellular to periplasm)
   GMP [extracellular space] <=> GMP [periplasm]
   Genes: k141_101_166 or k141_129_116 or k141_227_17 or k141_262_26 or k141_41_36
   MetaNetX MNXR100386

149. Guanosine transport via diffusion (extracellular to periplasm)
   Guanosine [extracellular space] <=> Guanosine [periplasm]
   Genes: k141_101_166 or k141_129_116 or k141_227_17 or k141_262_26 or k141_41_36
   MetaNetX MNXR100433

150. Glutathione transport via diffusion (extracellular to periplasm)
   Reduced glutathione [extracellular space] <=> Reduced glutathione [periplasm]
   Genes: k141_101_166 or k141_129_116 or k141_227_17 or k141_262_26 or k141_41_36
   MetaNetX MNXR100449

151. GTP transport via diffusion (extracellular to periplasm)
   GTP [extracellular space] <=> GTP [periplasm]
   Genes: k141_101_166 or k141_129_116 or k141_227_17 or k141_262_26 or k141_41_36
   MetaNetX MNXR100462

152. Hydrogen peroxide transport via diffusion (external)
   Hydrogen peroxide [extracellular space] <=> Hydrogen peroxide [periplasm]
   Genes: k141_101_166 or k141_129_116 or k141_227_17 or k141_262_26 or k141_41_36 (can also be spontaneous)
   MetaNetX MNXR98640

153. H2O transport via diffusion (extracellular to periplasm)
   H2O [extracellular space] <=> H2O [periplasm]
   Genes: k141_101_166 or k141_129_116 or k141_169_28 or k141_227_17 or k141_235_21 or k141_262_26 or k141_41_36 or k141_41_64 (can also be spontaneous)
   Rhea 29667, 29668; MetaNetX MNXR98641

154. H2s transport via diffusion (extracellular to periplasm)
   Hydrogen sulfide [extracellular space] <=> Hydrogen sulfide [periplasm]
   Genes: k141_101_166 or k141_129_116 or k141_227_17 or k141_262_26 or k141_41_36
   MetaNetX MNXR100494

155. Hydrogen transport via diffusion (extracellular to periplasm)
   Hydrogen [extracellular space] <=> Hydrogen [periplasm]
   Genes: k141_101_166 or k141_129_116 or k141_227_17 or k141_262_26 or k141_41_36 or (k141_201_74 and k141_41_79)
   MetaNetX MNXR100495

156. 3-hydroxycinnamic acid transport via diffusion (extracellular to periplasm)
   3-hydroxycinnamic acid [extracellular space] <=> 3-hydroxycinnamic acid [periplasm]
   Genes: k141_101_166 or k141_129_116 or k141_227_17 or k141_262_26 or k141_41_36
   MetaNetX MNXR100571

157. Mercury (Hg+2) transport via diffusion (extracellular to periplasm)
   Mercury charged 2 [extracellular space] <=> Mercury charged 2 [periplasm]
   Genes: k141_101_166 or k141_129_116 or k141_227_17 or k141_262_26 or k141_41_36
   Rhea 32815, 32816; MetaNetX MNXR100625

158. L-histidine transport via diffusion (extracellular to periplasm)
   L-Histidine [extracellular space] <=> L-Histidine [periplasm]
   Genes: k141_101_166 or k141_129_116 or k141_227_17 or k141_262_26 or k141_41_36
   MetaNetX MNXR100649

159. L-homoserine transport via diffusion (extracellular to periplasm)
   L-Homoserine [extracellular space] <=> L-Homoserine [periplasm]
   Genes: k141_101_166 or k141_129_116 or k141_227_17 or k141_262_26 or k141_41_36
   MetaNetX MNXR100678

160. 3-(3-hydroxyphenyl)propionate transport via diffusion (extracellular to periplasm)
   3-(3-hydroxy-phenyl)propionate [extracellular space] <=> 3-(3-hydroxy-phenyl)propionate [periplasm]
   Genes: k141_101_166 or k141_129_116 or k141_227_17 or k141_262_26 or k141_41_36
   MetaNetX MNXR100697

161. Hexanoate transport via diffusion (extracellular to periplasm)
   Hexanoate (n-C6:0) [extracellular space] <=> Hexanoate (n-C6:0) [periplasm]
   Genes: k141_101_166 or k141_129_116 or k141_227_17 or k141_262_26 or k141_41_36
   MetaNetX MNXR100750

162. Hypoxanthine transport via diffusion (extracellular to periplasm)
   Hypoxanthine [extracellular space] <=> Hypoxanthine [periplasm]
   Genes: k141_101_166 or k141_129_116 or k141_227_17 or k141_262_26 or k141_41_36
   MetaNetX MNXR100749

163. Proton transport via diffusion (extracellular to periplasm)
   H+ [extracellular space] <=> H+ [periplasm]
   Genes: k141_101_166 or k141_129_116 or k141_227_17 or k141_262_26 or k141_41_36
   Rhea 34979, 34980; MetaNetX MNXR100765

164. Citrate transport via diffusion extracellular to periplasm
   Isocitrate [extracellular space] <=> Isocitrate [periplasm]
   Genes: k141_129_116 or k141_227_17 or k141_262_26 or k141_41_36
   MetaNetX MNXR100788

165. L-idonate transport via diffusion (extracellular to periplasm)
   L-Idonate [extracellular space] <=> L-Idonate [periplasm]
   Genes: k141_101_166 or k141_129_116 or k141_227_17 or k141_262_26 or k141_41_36
   MetaNetX MNXR100804

166. L-isoleucine transport via diffusion (extracellular to periplasm)
   L-Isoleucine [extracellular space] <=> L-Isoleucine [periplasm]
   Genes: k141_101_166 or k141_129_116 or k141_227_17 or k141_262_26 or k141_41_36
   MetaNetX MNXR100824

167. IMP transport via diffusion (extracellular to periplasm)
   IMP [extracellular space] <=> IMP [periplasm]
   Genes: k141_101_166 or k141_129_116 or k141_227_17 or k141_262_26 or k141_41_36
   MetaNetX MNXR100831

168. Indole transport via diffusion (extracellular to periplasm)
   Indole [extracellular space] <=> Indole [periplasm]
   Genes: k141_101_166 or k141_129_116 or k141_227_17 or k141_262_26 or k141_41_36
   MetaNetX MNXR100836

169. Inositol transport via diffusion (extracellular to periplasm)
   Myo-Inositol [extracellular space] <=> Myo-Inositol [periplasm]
   Genes: k141_101_166 or k141_129_116 or k141_227_17 or k141_262_26 or k141_41_36
   Rhea 32867, 32868; MetaNetX MNXR100848

170. Isethionate transport via diffusion (extracellular to periplasm)
   Isethionic acid [extracellular space] <=> Isethionic acid [periplasm]
   Genes: k141_101_166 or k141_129_116 or k141_227_17 or k141_262_26 or k141_41_36
   MetaNetX MNXR100881

171. Potassium transport via diffusion (extracellular to periplasm)
   Potassium [extracellular space] <=> Potassium [periplasm]
   Genes: k141_101_166 or k141_129_116 or k141_227_17 or k141_262_26 or k141_41_36
   Rhea 29463, 29464; MetaNetX MNXR100950

172. L-alanyl-D-glutamate transport via diffusion (extracellular to periplasm)
   L-alanine-D-glutamate [extracellular space] <=> L-alanine-D-glutamate [periplasm]
   Genes: k141_129_116 or k141_227_17 or k141_262_26 or k141_41_36
   Rhea 35127, 35128; MetaNetX MNXR101003

173. L-alanyl-L-glutamate transport via diffusion (extracellular to periplasm)
   L-alanine-L-glutamate [extracellular space] <=> L-alanine-L-glutamate [periplasm]
   Genes: k141_129_116 or k141_227_17 or k141_262_26 or k141_41_36
   Rhea 35135, 35136; MetaNetX MNXR101005

174. Lactose transport via diffusion (extracellular to periplasm)
   Lactose [extracellular space] <=> Lactose [periplasm]
   Genes: k141_101_166 or k141_129_116 or k141_227_17 or k141_262_26 or k141_41_36
   MetaNetX MNXR101027

175. L-leucine transport via diffusion (extracellular to periplasm)
   L-Leucine [extracellular space] <=> L-Leucine [periplasm]
   Genes: k141_101_166 or k141_129_116 or k141_227_17 or k141_262_26 or k141_41_36
   MetaNetX MNXR101057

176. Lipoate transport via diffusion (extracellular to periplasm)
   Lipoate [extracellular space] <=> Lipoate [periplasm]
   Genes: k141_129_116 or k141_227_17 or k141_262_26 or k141_41_36
   Rhea 29755, 29756; MetaNetX MNXR101092

177. L-lysine transport via diffusion (extracellular to periplasm)
   L-Lysine [extracellular space] <=> L-Lysine [periplasm]
   Genes: k141_101_166 or k141_129_116 or k141_227_17 or k141_262_26 or k141_41_36
   MetaNetX MNXR101269

178. L-Lyxose transport via diffusion (extracellular to periplasm)
   L-Lyxose [extracellular space] <=> L-Lyxose [periplasm]
   Genes: k141_101_166 or k141_129_116 or k141_227_17 or k141_262_26 or k141_41_36
   MetaNetX MNXR101272

179. L-lactate transport via diffusion (extracellular to periplasm)
   L-Lactate [extracellular space] <=> L-Lactate [periplasm]
   Genes: k141_101_166 or k141_129_116 or k141_227_17 or k141_262_26 or k141_41_36
   Rhea 34987, 34988; MetaNetX MNXR100999

180. D-Malate transport via diffusion (extracellular to periplasm)
   D-Malate [extracellular space] <=> D-Malate [periplasm]
   Genes: k141_101_166 or k141_129_116 or k141_227_17 or k141_262_26 or k141_41_36
   MetaNetX MNXR101341

181. Malate transport via diffusion (extracellular to periplasm)
   L-Malate [extracellular space] <=> L-Malate [periplasm]
   Genes: k141_101_166 or k141_129_116 or k141_227_17 or k141_262_26 or k141_41_36
   MetaNetX MNXR101367

182. Mannose 6-phosphate transport via diffusion (extracellular to periplasm)
   D-Mannose 6-phosphate [extracellular space] <=> D-Mannose 6-phosphate [periplasm]
   Genes: k141_101_166 or k141_129_116 or k141_227_17 or k141_262_26 or k141_41_36
   MetaNetX MNXR101385

183. 2-O-alpha-mannosyl-D-glycerate transport via diffusion (extracellular to periplasm)
   2(alpha-D-Mannosyl)-D-glycerate [extracellular space] <=> 2(alpha-D-Mannosyl)-D-glycerate [periplasm]
   Genes: k141_101_166 or k141_129_116 or k141_227_17 or k141_262_26 or k141_41_36
   MetaNetX MNXR101395

184. D-mannose transport via diffusion (extracellular to periplasm)
   D-Mannose [extracellular space] <=> D-Mannose [periplasm]
   Genes: k141_101_166 or k141_129_116 or k141_227_17 or k141_262_26 or k141_41_36
   MetaNetX MNXR101402

185. Melibiose transport via diffusion (extracellular to periplasm)
   Melibiose [extracellular space] <=> Melibiose [periplasm]
   Genes: k141_101_166 or k141_129_116 or k141_227_17 or k141_262_26 or k141_41_36
   MetaNetX MNXR138589

186. Methanol transport via diffusion (extracellular to periplasm)
   Methanol [extracellular space] <=> Methanol [periplasm]
   Genes: k141_129_116 or k141_227_17 or k141_262_26 or k141_41_36 (can also be spontaneous)
   Rhea 34871, 34872; MetaNetX MNXR101464

187. D-methionine transport via diffusion (extracellular to periplasm)
   D-Methionine [extracellular space] <=> D-Methionine [periplasm]
   Genes: k141_101_166 or k141_129_116 or k141_227_17 or k141_262_26 or k141_41_36
   Rhea 34911, 34912; MetaNetX MNXR101473

188. L-methionine S-oxide diffusion (extracellular)
   L-Methionine Sulfoxide [extracellular space] <=> L-Methionine Sulfoxide [periplasm]
   Genes: k141_101_166 or k141_129_116 or k141_227_17 or k141_262_26 or k141_41_36
   MetaNetX MNXR101483

189. L-methionine R-oxide diffusion (extracellular)
   L-methionine-R-sulfoxide [extracellular space] <=> L-methionine-R-sulfoxide [periplasm]
   Genes: k141_101_166 or k141_129_116 or k141_227_17 or k141_262_26 or k141_41_36
   MetaNetX MNXR138593

190. L-methionine transport via diffusion (extracellular to periplasm)
   L-Methionine [extracellular space] <=> L-Methionine [periplasm]
   Genes: k141_101_166 or k141_129_116 or k141_227_17 or k141_262_26 or k141_41_36
   MetaNetX MNXR101493

191. Magnesium (Mg+2) transport via diffusion (extracellular to periplasm)
   Magnesium [extracellular space] <=> Magnesium [periplasm]
   Genes: k141_101_166 or k141_129_116 or k141_227_17 or k141_262_26 or k141_41_36
   Rhea 29827, 29828; MetaNetX MNXR101507

192. S-methyl-L-methionine transport via diffusion (extracellular to periplasm)
   S-Methyl-L-methionine [extracellular space] <=> S-Methyl-L-methionine [periplasm]
   Genes: k141_101_166 or k141_129_116 or k141_227_17 or k141_262_26 or k141_41_36
   MetaNetX MNXR101659

193. Mannitol transport via diffusion (extracellular to periplasm)
   D-Mannitol [extracellular space] <=> D-Mannitol [periplasm]
   Genes: k141_101_166 or k141_129_116 or k141_227_17 or k141_262_26 or k141_41_36
   MetaNetX MNXR101678

194. Manganese (Mn+2) transport via diffusion (extracellular to periplasm)
   Manganese [extracellular space] <=> Manganese [periplasm]
   Genes: k141_101_166 or k141_129_116 or k141_227_17 or k141_262_26 or k141_41_36
   Rhea 28699, 28700; MetaNetX MNXR101670

195. Molybdate transport via diffusion (extracellular to periplasm)
   Molybdate [extracellular space] <=> Molybdate [periplasm]
   Genes: k141_101_166 or k141_129_116 or k141_227_17 or k141_262_26 or k141_41_36
   Rhea 34907, 34908; MetaNetX MNXR101690

196. Methanesulfonate transport via diffusion (extracellular to periplasm)
   Methanesulfonate [extracellular space] <=> Methanesulfonate [periplasm]
   Genes: k141_101_166 or k141_129_116 or k141_227_17 or k141_262_26 or k141_41_36
   MetaNetX MNXR101742

197. Nitrious oxide transport via diffusion (extracellular to periplasm)
   Nitrous oxide [extracellular space] <=> Nitrous oxide [periplasm]
   Genes: k141_101_166 or k141_129_116 or k141_227_17 or k141_262_26 or k141_41_36
   MetaNetX MNXR101797

198. Nicotinic acid transport via diffusion (extracellular to periplasm)
   Nicotinate [extracellular space] <=> Nicotinate [periplasm]
   Genes: k141_101_166 or k141_129_116 or k141_227_17 or k141_262_26 or k141_41_36
   MetaNetX MNXR101808

199. Sodium transport via diffusion (extracellular to periplasm)
   Sodium [extracellular space] <=> Sodium [periplasm]
   Genes: k141_101_166 or k141_129_116 or k141_227_17 or k141_262_26 or k141_41_36
   Rhea 34963, 34964; MetaNetX MNXR101804

200. Ammonia transport via diffusion (extracellular to periplasm)
   Ammonium [extracellular space] <=> Ammonium [periplasm]
   Genes: k141_101_166 or k141_129_116 or k141_227_17 or k141_262_26 or k141_41_36 (can also be spontaneous)
   Rhea 28747, 28748; MetaNetX MNXR101950

201. Nickel transport via diffusion (extracellular to periplasm)
   Nickel [extracellular space] <=> Nickel [periplasm]
   Genes: k141_101_166 or k141_129_116 or k141_227_17 or k141_262_26 or k141_41_36
   Rhea 29831, 29832; MetaNetX MNXR101958

202. NMN transport via diffusion (extracellular to periplasm)
   NMN [extracellular space] <=> NMN [periplasm]
   Genes: k141_101_166 or k141_129_116 or k141_227_17 or k141_262_26 or k141_41_36
   Rhea 28482, 28483; MetaNetX MNXR101972

203. Nitrite transport via diffusion (extracellular to periplasm)
   Nitrite [extracellular space] <=> Nitrite [periplasm]
   Genes: k141_101_166 or k141_129_116 or k141_227_17 or k141_262_26 or k141_41_36
   Rhea 28983, 28984; MetaNetX MNXR101912

204. Nitrate transport via diffusion (extracellular to periplasm)
   Nitrate [extracellular space] <=> Nitrate [periplasm]
   Genes: k141_101_166 or k141_129_116 or k141_227_17 or k141_262_26 or k141_41_36
   Rhea 34923, 34924; MetaNetX MNXR101992

205. Nitric oxide transport via diffusion (extracellular to periplasm)
   Nitric oxide [extracellular space] <=> Nitric oxide [periplasm]
   Genes: k141_101_166 or k141_129_116 or k141_227_17 or k141_262_26 or k141_41_36
   MetaNetX MNXR101998

206. Superoxide anion transport via diffusion (extracellular to periplasm)
   Superoxide anion [extracellular space] <=> Superoxide anion [periplasm]
   Genes: k141_101_166 or k141_129_116 or k141_227_17 or k141_262_26 or k141_41_36
   MetaNetX MNXR102089

207. Oxygen transport via diffusion (extracellular to periplasm)
   O2 [extracellular space] <=> O2 [periplasm]
   Genes: k141_101_166 or k141_129_116 or k141_227_17 or k141_262_26 or k141_41_36 (can also be spontaneous)
   MetaNetX MNXR102090

208. Oxaloacetate transport via diffusion extracellular to periplasm, EC 5.3.2.2
   Oxaloacetate [extracellular space] <=> Oxaloacetate [periplasm]
   Genes: k141_129_116 or k141_227_17 or k141_262_26 or k141_41_36
   MetaNetX MNXR102100

209. Octanoate transport via diffusion (extracellular to periplasm)
   Octanoate (n-C8:0) [extracellular space] <=> Octanoate (n-C8:0) [periplasm]
   Genes: k141_101_166 or k141_129_116 or k141_227_17 or k141_262_26 or k141_41_36
   Rhea 29759, 29760; MetaNetX MNXR99126

210. Ornithine transport via diffusion (extracellular to periplasm)
   Ornithine [extracellular space] <=> Ornithine [periplasm]
   Genes: k141_101_166 or k141_129_116 or k141_227_17 or k141_262_26 or k141_41_36
   MetaNetX MNXR102223

211. Orotate transport via diffusion (extracellular to periplasm)
   Orotate [extracellular space] <=> Orotate [periplasm]
   Genes: k141_101_166 or k141_129_116 or k141_227_17 or k141_262_26 or k141_41_36
   MetaNetX MNXR102230

212. Phenethylacetaldehyde transport via diffusion (extracellular to periplasm)
   Phenylacetaldehyde [extracellular space] <=> Phenylacetaldehyde [periplasm]
   Genes: k141_101_166 or k141_129_116 or k141_227_17 or k141_262_26 or k141_41_36
   MetaNetX MNXR102312

213. Phenethylamine transport via diffusion (extracellular to periplasm)
   Phenethylamine [extracellular space] <=> Phenethylamine [periplasm]
   Genes: k141_101_166 or k141_129_116 or k141_227_17 or k141_262_26 or k141_41_36
   Rhea 29743, 29744; MetaNetX MNXR102462

214. Phosphoenolpyruvate transport via diffusion extracellular to periplasm
   Phosphoenolpyruvate [extracellular space] <=> Phosphoenolpyruvate [periplasm]
   Genes: k141_129_116 or k141_227_17 or k141_262_26 or k141_41_36
   MetaNetX MNXR102494

215. L-phenylalanine transport via diffusion (extracellular to periplasm)
   L-Phenylalanine [extracellular space] <=> L-Phenylalanine [periplasm]
   Genes: k141_101_166 or k141_129_116 or k141_227_17 or k141_262_26 or k141_41_36
   Rhea 27950, 27951; MetaNetX MNXR102637

216. Phosphate transport via diffusion (extracellular to periplasm)
   Phosphate [extracellular space] <=> Phosphate [periplasm]
   Genes: k141_101_166 or k141_129_116 or k141_227_17 or k141_262_26 or k141_41_36
   Rhea 32823, 32824; MetaNetX MNXR102871

217. Pantothenate transport via diffusion (extracellular to periplasm)
   (R)-Pantothenate [extracellular space] <=> (R)-Pantothenate [periplasm]
   Genes: k141_101_166 or k141_129_116 or k141_227_17 or k141_262_26 or k141_41_36
   Rhea 34975, 34976; MetaNetX MNXR103051

218. Propanal transport via diffusion (extracellular to periplasm)
   Propanal [extracellular space] <=> Propanal [periplasm]
   Genes: k141_101_166 or k141_129_116 or k141_227_17 or k141_262_26 or k141_41_36
   MetaNetX MNXR103071

219. Propionate transport via diffusion
   Propionate (n-C3:0) [extracellular space] <=> Propionate (n-C3:0) [periplasm]
   Genes: k141_101_166 or k141_129_116 or k141_227_17 or k141_262_26 or k141_41_36
   MetaNetX MNXR103094

220. 3-phenylpropionate transport via diffusion (extracellular to periplasm)
   Phenylpropanoate [extracellular space] <=> Phenylpropanoate [periplasm]
   Genes: k141_101_166 or k141_129_116 or k141_227_17 or k141_262_26 or k141_41_36
   Rhea 29747, 29748; MetaNetX MNXR103136

221. Phosphonate transport via diffusion (extracellular to periplasm)
   Phosphonate [extracellular space] <=> Phosphonate [periplasm]
   Genes: k141_101_166 or k141_129_116 or k141_227_17 or k141_262_26 or k141_41_36
   MetaNetX MNXR103151

222. L-Prolinylglycine transport via diffusion (extracellular to periplasm)
   L-Prolinylglycine [extracellular space] <=> L-Prolinylglycine [periplasm]
   Genes: k141_101_166 or k141_129_116 or k141_227_17 or k141_262_26 or k141_41_36
   MetaNetX MNXR103191

223. L-proline transport via diffusion (extracellular to periplasm)
   L-Proline [extracellular space] <=> L-Proline [periplasm]
   Genes: k141_101_166 or k141_129_116 or k141_227_17 or k141_262_26 or k141_41_36
   MetaNetX MNXR103213

224. Psicoselysine transporter via diffusion (extracellular)
   Psicoselysine [extracellular space] <=> Psicoselysine [periplasm]
   Genes: k141_101_166 or k141_129_116 or k141_227_17 or k141_262_26 or k141_41_36
   Rhea 28450, 28451; MetaNetX MNXR103228

225. Phospho-L-serine transport via diffusion (extracellular to periplasm)
   O-Phospho-L-serine [extracellular space] <=> O-Phospho-L-serine [periplasm]
   Genes: k141_101_166 or k141_129_116 or k141_227_17 or k141_262_26 or k141_41_36
   MetaNetX MNXR103246

226. Pseudouridine transport via diffusion (extracellular to periplasm)
   Pseudouridine [extracellular space] <=> Pseudouridine [periplasm]
   Genes: k141_129_116 or k141_227_17 or k141_262_26 or k141_41_36

227. Putrescine transport via diffusion (extracellular to periplasm)
   Putrescine [extracellular space] <=> Putrescine [periplasm]
   Genes: k141_101_166 or k141_129_116 or k141_227_17 or k141_262_26 or k141_41_36
   MetaNetX MNXR103339

228. Pyridoxamine transport via diffusion (extracellular)
   Pyridoxamine [extracellular space] <=> Pyridoxamine [periplasm]
   Genes: k141_129_116 or k141_227_17 or k141_262_26 or k141_41_36
   Rhea 28466, 28467; MetaNetX MNXR103358

229. Pyridoxine transport via diffusion (extracellular)
   Pyridoxine [extracellular space] <=> Pyridoxine [periplasm]
   Genes: k141_129_116 or k141_227_17 or k141_262_26 or k141_41_36
   Rhea 28470, 28471; MetaNetX MNXR103364

230. Pyridoxal transport via diffusion (extracellular)
   Pyridoxal [extracellular space] <=> Pyridoxal [periplasm]
   Genes: k141_129_116 or k141_227_17 or k141_262_26 or k141_41_36
   Rhea 28462, 28463; MetaNetX MNXR103370

231. Pyruvate transport via diffusion (extracellular to periplasm)
   Pyruvate [extracellular space] <=> Pyruvate [periplasm]
   Genes: k141_101_166 or k141_129_116 or k141_227_17 or k141_262_26 or k141_41_36
   MetaNetX MNXR103384

232. Quinate transport via diffusion (extracellular to periplasm)
   Quinate [extracellular space] <=> Quinate [periplasm]
   Genes: k141_129_116 or k141_227_17 or k141_262_26 or k141_41_36
   Rhea 35195, 35196; MetaNetX MNXR103397

233. Ribose 5-phosphate transport via diffusion (extracellular to periplasm)
   Alpha-D-Ribose 5-phosphate [extracellular space] <=> Alpha-D-Ribose 5-phosphate [periplasm]
   Genes: k141_101_166 or k141_129_116 or k141_227_17 or k141_262_26 or k141_41_36
   MetaNetX MNXR103411

234. Raffinose transport transport via diffusion extracellular to periplasm
   Raffinose [extracellular space] <=> Raffinose [periplasm]
   Genes: k141_129_116 or k141_227_17 or k141_262_26 or k141_41_36
   MetaNetX MNXR103418

235. Ribose transport via diffusion (extracellular to periplasm)
   D-Ribose [extracellular space] <=> D-Ribose [periplasm]
   Genes: k141_101_166 or k141_129_116 or k141_227_17 or k141_262_26 or k141_41_36
   MetaNetX MNXR104036

236. L-rhamnose transport via diffusion (extracellular to periplasm)
   L-Rhamnose [extracellular space] <=> L-Rhamnose [periplasm]
   Genes: k141_101_166 or k141_129_116 or k141_227_17 or k141_262_26 or k141_41_36
   Rhea 34995, 34996; MetaNetX MNXR104042

237. Salmochelin SX via diffusion extracellular to periplasm
   Salmochelin-SX [extracellular space] <=> Salmochelin-SX [periplasm]
   Genes: k141_129_116 or k141_227_17 or k141_262_26 or k141_41_36
   MetaNetX MNXR104262

238. D-sorbitol transport via diffusion (extracellular to periplasm)
   D-Sorbitol [extracellular space] <=> D-Sorbitol [periplasm]
   Genes: k141_101_166 or k141_129_116 or k141_227_17 or k141_262_26 or k141_41_36
   MetaNetX MNXR104288

239. Selenate transport via diffusion (extracellular to periplasm)
   Selenate [extracellular space] <=> Selenate [periplasm]
   Genes: k141_129_116 or k141_227_17 or k141_262_26 or k141_41_36
   Rhea 34887, 34888; MetaNetX MNXR104327

240. L-serine transport via diffusion (extracellular to periplasm)
   L-Serine [extracellular space] <=> L-Serine [periplasm]
   Genes: k141_101_166 or k141_129_116 or k141_227_17 or k141_262_26 or k141_41_36
   Rhea 35031, 35032; MetaNetX MNXR104354

241. Shikimate transport via diffusion (extracellular to periplasm)
   Shikimate [extracellular space] <=> Shikimate [periplasm]
   Genes: k141_101_166 or k141_129_116 or k141_227_17 or k141_262_26 or k141_41_36
   MetaNetX MNXR104394

242. Selenite transport via diffusion (extracellular to periplasm)
   Selenite [extracellular space] <=> Selenite [periplasm]
   Genes: k141_129_116 or k141_227_17 or k141_262_26 or k141_41_36
   Rhea 34891, 34892; MetaNetX MNXR104325

243. Sulfite transport via diffusion (extracellular to periplasm)
   Sulfite [extracellular space] <=> Sulfite [periplasm]
   Genes: k141_101_166 or k141_129_116 or k141_227_17 or k141_262_26 or k141_41_36
   MetaNetX MNXR104460

244. Sulfate transport via diffusion (extracellular to periplasm)
   Sulfate [extracellular space] <=> Sulfate [periplasm]
   Genes: k141_101_166 or k141_129_116 or k141_227_17 or k141_262_26 or k141_41_36
   Rhea 34983, 34984; MetaNetX MNXR104469

245. Spermidine transport via diffusion (extracellular to periplasm)
   Spermidine [extracellular space] <=> Spermidine [periplasm]
   Genes: k141_101_166 or k141_129_116 or k141_227_17 or k141_262_26 or k141_41_36
   Rhea 35039, 35040; MetaNetX MNXR104495

246. Succinate transport via diffusion (extracellular to periplasm)
   Succinate [extracellular space] <=> Succinate [periplasm]
   Genes: k141_101_166 or k141_129_116 or k141_227_17 or k141_262_26 or k141_41_36
   MetaNetX MNXR104619

247. Sucrose transport transport via diffusion (extracellular to periplasm)
   Sucrose [extracellular space] <=> Sucrose [periplasm]
   Genes: k141_129_116 or k141_227_17 or k141_262_26 or k141_41_36
   MetaNetX MNXR104641

248. Sucrose transport via permease
   Sucrose [periplasm] => Sucrose [cytosol]
   Genes: k141_60_145
   MetaNetX MNXR104641

249. Sulfoaceate transport via diffusion (extracellular to periplasm)
   Sulfoacetate [extracellular space] <=> Sulfoacetate [periplasm]
   Genes: k141_101_166 or k141_129_116 or k141_227_17 or k141_262_26 or k141_41_36
   MetaNetX MNXR104646

250. D Tagatose transport via diffusion extracellular to periplasm
   D-Tagatose [extracellular space] <=> D-Tagatose [periplasm]
   Genes: k141_129_116 or k141_227_17 or k141_262_26 or k141_41_36
   MetaNetX MNXR104707

251. D-tartrate transport via diffusion (extracellular to periplasm)
   D-tartrate [extracellular space] <=> D-tartrate [periplasm]
   Genes: k141_129_116 or k141_227_17 or k141_262_26 or k141_41_36
   Rhea 35199, 35200; MetaNetX MNXR104722

252. Tartrate transport via diffusion (extracellular to periplasm)
   L-tartrate [extracellular space] <=> L-tartrate [periplasm]
   Genes: k141_101_166 or k141_129_116 or k141_227_17 or k141_262_26 or k141_41_36
   MetaNetX MNXR104724

253. Taurine transport via diffusion (extracellular to periplasm)
   Taurine [extracellular space] <=> Taurine [periplasm]
   Genes: k141_101_166 or k141_129_116 or k141_227_17 or k141_262_26 or k141_41_36
   MetaNetX MNXR104733

254. Thiocyanate transport via diffusion (extracellular to periplasm)
   Thiocyanate [extracellular space] <=> Thiocyanate [periplasm]
   Genes: k141_101_166 or k141_129_116 or k141_227_17 or k141_262_26 or k141_41_36
   MetaNetX MNXR104749

255. Tetrathionate transport via diffusion extracellular to periplasm
   Tetrathionate [extracellular space] <=> Tetrathionate [periplasm]
   Genes: k141_129_116 or k141_227_17 or k141_262_26 or k141_41_36
   MetaNetX MNXR104796

256. Thymidine transport via diffusion (extracellular to periplasm)
   Thymidine [extracellular space] <=> Thymidine [periplasm]
   Genes: k141_101_166 or k141_129_116 or k141_227_17 or k141_262_26 or k141_41_36
   MetaNetX MNXR104821

257. Thiamine transport via diffusion (extracellular to periplasm)
   Thiamin [extracellular space] <=> Thiamin [periplasm]
   Genes: k141_101_166 or k141_129_116 or k141_227_17 or k141_262_26 or k141_41_36
   MetaNetX MNXR131128

258. Phospho-L-threonine transport via diffusion (extracellular to periplasm)
   L-Threonine O-3-phosphate [extracellular space] <=> L-Threonine O-3-phosphate [periplasm]
   Genes: k141_101_166 or k141_129_116 or k141_227_17 or k141_262_26 or k141_41_36
   MetaNetX MNXR104845

259. L-threonine transport via diffusion (extracellular to periplasm)
   L-Threonine [extracellular space] <=> L-Threonine [periplasm]
   Genes: k141_101_166 or k141_129_116 or k141_227_17 or k141_262_26 or k141_41_36
   Rhea 35019, 35020; MetaNetX MNXR104852

260. Thymine transport via diffusion (extracellular to periplasm)
   Thymine [extracellular space] <=> Thymine [periplasm]
   Genes: k141_101_166 or k141_129_116 or k141_227_17 or k141_262_26 or k141_41_36
   MetaNetX MNXR104853

261. Trimethylamine N-oxide transport via diffusion (extracellular to periplasm)
   Trimethylamine N-oxide [extracellular space] <=> Trimethylamine N-oxide [periplasm]
   Genes: k141_101_166 or k141_129_116 or k141_227_17 or k141_262_26 or k141_41_36
   MetaNetX MNXR104882

262. Trimethylamine transport via diffusion (extracellular to periplasm)
   Trimethylamine [extracellular space] <=> Trimethylamine [periplasm]
   Genes: k141_101_166 or k141_129_116 or k141_227_17 or k141_262_26 or k141_41_36
   MetaNetX MNXR104884

263. Trehalose transport via diffusion (extracellular to periplasm)
   Trehalose [extracellular space] <=> Trehalose [periplasm]
   Genes: k141_101_166 or k141_129_116 or k141_227_17 or k141_262_26 or k141_41_36
   Rhea 17629, 17630; MetaNetX MNXR104933

264. L-tryptophan transport via diffusion (extracellular to periplasm)
   L-Tryptophan [extracellular space] <=> L-Tryptophan [periplasm]
   Genes: k141_101_166 or k141_129_116 or k141_227_17 or k141_262_26 or k141_41_36
   MetaNetX MNXR104949

265. Thiosulfate transport via diffusion (extracellular to periplasm)
   Thiosulfate [extracellular space] <=> Thiosulfate [periplasm]
   Genes: k141_101_166 or k141_129_116 or k141_227_17 or k141_262_26 or k141_41_36
   Rhea 32807, 32808; MetaNetX MNXR104966

266. Tetracycline transport via diffusion (extracellular to periplasm)
   Tetracycline [extracellular space] <=> Tetracycline [periplasm]
   Genes: k141_129_116 or k141_227_17 or k141_262_26 or k141_41_36
   Rhea 35239, 35240; MetaNetX MNXR104976

267. Tyramine transport via diffusion (extracellular to periplasm)
   Tyramine [extracellular space] <=> Tyramine [periplasm]
   Genes: k141_101_166 or k141_129_116 or k141_227_17 or k141_262_26 or k141_41_36
   MetaNetX MNXR104985

268. Phopho-L-tyrosine transport via diffusion (extracellular to periplasm)
   Phosphotyrosine [extracellular space] <=> Phosphotyrosine [periplasm]
   Genes: k141_101_166 or k141_129_116 or k141_227_17 or k141_262_26 or k141_41_36
   MetaNetX MNXR104999

269. L-tyrosine transport via diffusion (extracellular to periplasm)
   L-Tyrosine [extracellular space] <=> L-Tyrosine [periplasm]
   Genes: k141_101_166 or k141_129_116 or k141_227_17 or k141_262_26 or k141_41_36
   MetaNetX MNXR105002

270. UDP-N-acetyl-D-glucosamine transport via diffusion (extracellular to periplasm)
   UDP-N-acetyl-D-glucosamine [extracellular space] <=> UDP-N-acetyl-D-glucosamine [periplasm]
   Genes: k141_101_166 or k141_129_116 or k141_227_17 or k141_262_26 or k141_41_36
   MetaNetX MNXR105021

271. UDP-N-acetyl-D-galactosamine transport via diffusion (extracellular to periplasm)
   UDP-N-acetyl-D-galactosamine [extracellular space] <=> UDP-N-acetyl-D-galactosamine [periplasm]
   Genes: k141_101_166 or k141_129_116 or k141_227_17 or k141_262_26 or k141_41_36
   MetaNetX MNXR105046

272. UDPgalactose transport via diffusion (extracellular to periplasm)
   UDPgalactose [extracellular space] <=> UDPgalactose [periplasm]
   Genes: k141_101_166 or k141_129_116 or k141_227_17 or k141_262_26 or k141_41_36
   MetaNetX MNXR105061

273. UDP-D-glucuronate transport via diffusion (extracellular to periplasm)
   UDP-D-glucuronate [extracellular space] <=> UDP-D-glucuronate [periplasm]
   Genes: k141_101_166 or k141_129_116 or k141_227_17 or k141_262_26 or k141_41_36
   MetaNetX MNXR105066

274. UDPglucose transport via diffusion (extracellular to periplasm)
   UDPglucose [extracellular space] <=> UDPglucose [periplasm]
   Genes: k141_101_166 or k141_129_116 or k141_227_17 or k141_262_26 or k141_41_36
   MetaNetX MNXR143086

275. UMP transport via diffusion (extracellular to periplasm)
   UMP [extracellular space] <=> UMP [periplasm]
   Genes: k141_101_166 or k141_129_116 or k141_227_17 or k141_262_26 or k141_41_36
   Rhea 27926, 27927; MetaNetX MNXR105127

276. Uric acid transport
   Urate [extracellular space] <=> Urate [periplasm]
   Genes: k141_129_116 or k141_227_17 or k141_262_26 or k141_41_36

277. Uracil transport via diffusion (extracellular to periplasm)
   Uracil [extracellular space] <=> Uracil [periplasm]
   Genes: k141_101_166 or k141_129_116 or k141_227_17 or k141_262_26 or k141_41_36
   Rhea 27318, 27319; MetaNetX MNXR105147

278. Urea transport via diffusion (extracellular to periplasm)
   Urea [extracellular space] <=> Urea [periplasm]
   Genes: k141_101_166 or k141_129_116 or k141_227_17 or k141_262_26 or k141_41_36
   Rhea 32799, 32800; MetaNetX MNXR105156

279. L-valine transport via diffusion (extracellular to periplasm)
   L-Valine [extracellular space] <=> L-Valine [periplasm]
   Genes: k141_101_166 or k141_129_116 or k141_227_17 or k141_262_26 or k141_41_36
   Rhea 29703, 29704; MetaNetX MNXR105190

280. Xanthine transport via diffusion (extracellular to periplasm)
   Xanthine [extracellular space] <=> Xanthine [periplasm]
   Genes: k141_101_166 or k141_129_116 or k141_227_17 or k141_262_26 or k141_41_36
   MetaNetX MNXR105226

281. XMP transport via diffusion (extracellular to periplasm)
   Xanthosine 5'-phosphate [extracellular space] <=> Xanthosine 5'-phosphate [periplasm]
   Genes: k141_101_166 or k141_129_116 or k141_227_17 or k141_262_26 or k141_41_36
   MetaNetX MNXR105231

282. Xanthosine transport via diffusion (extracellular to periplasm)
   Xanthosine [extracellular space] <=> Xanthosine [periplasm]
   Genes: k141_101_166 or k141_129_116 or k141_227_17 or k141_262_26 or k141_41_36
   MetaNetX MNXR105247

283. L-xylulose transport via diffusion (extracellular to periplasm)
   L-Xylulose [extracellular space] <=> L-Xylulose [periplasm]
   Genes: k141_101_166 or k141_129_116 or k141_227_17 or k141_262_26 or k141_41_36
   MetaNetX MNXR138931

284. D-xylose transport via diffusion (extracellular to periplasm)
   D-Xylose [extracellular space] <=> D-Xylose [periplasm]
   Genes: k141_101_166 or k141_129_116 or k141_227_17 or k141_262_26 or k141_41_36
   MetaNetX MNXR105270

285. Zinc (Zn+2) transport via diffusion (extracellular to periplasm)
   Zinc [extracellular space] <=> Zinc [periplasm]
   Genes: k141_101_166 or k141_129_116 or k141_227_17 or k141_262_26 or k141_41_36
   Rhea 29351, 29352; MetaNetX MNXR105280

Subsystem: Transport, Outer Membrane Porin